Organism: Escherichia coli
Category: Metabolic

## Description
Phospholipids are membrane components in E. coli. The major phospholipids of E. coli are phosphatidylethanolamine, phosphatidylglycerol and cardiolipin. All phospholipids contain sn-glycerol-3-phosphate esterified with fatty acids at the sn-1 and sn-2 positions. The reaction starts from a glycerone phosphate (dihydroxyacetone phosphate) produced in glycolysis. The glycerone phosphate is transformed to a sn-glycerol 3-phosphate (glycerol 3 phosphate) by NADPH driven glycerol-3-phosphate dehydrogenase. Sn-glycerol 3-phosphate is transformed to a 1-acyl-sn-glycerol 3-phosphate(1-oleyl-2-lyso-phosphatidate , 1-palmitoylglycerol 3-phosphate , 1-stearoyl-sn-glycerol 3-phosphate). This can be achieve by a sn-glycerol-3-phosphate 1-0-acyltransferase that interacts either with a long-chain acyl-CoA or with an acyl-[acp]. The 1-acyl-sn-glycerol 3-phosphate is transformed into a 1,2-diacyl-sn-glycerol 3-phosphate through a 1-acylglycerol-3-phosphate O-acyltransferase. This compound is then converted into a CPD-diacylglycerol through a CTP (phosphatidate cytididyltransferase. CPD-diacylglycerol can be transformed either to a L-1-phosphatidylserine or a L-1-phosphatidylglycerol-phosphate through a phosphatidylserine synthase or a phosphatidylglycerophosphate synthase respectively. The L-1-phosphatidylserine transforms into L-1-phosphatidylethanolamine through a phosphatidylserine decarboxylase, o the other hand L-1-phosphatidylglycerol-phosphate gets transformed into a L-1-phosphatidyl-glycerol through a phosphatidylglycerophosphatase. These 2 products combines produce a cardiolipin and a ethanolamine. The L-1 phosphatidyl-glycerol can also interact with cardiolipin synthase resulting in a glycerol and a cardiolipin.

## References
PMID 26443744

Pathway: Phospholipid Biosynthesis CL(10:0/15:1(9Z)/22:1(9Z)/25:1(9Z)) (PW756747)